Nicotinate and nicotinamide metabolism in Streptococcus suis BM407
Subsystem of 568814.3 (emmamglass/PATHGENN), a genome-scale metabolic model of Streptococcus suis BM407. It holds 17 reactions and 25 genes.
The model file names no subsystems; reactions are grouped by the subsystem or pathway that their identifiers have in BiGG, VMH, KEGG or MetaCyc, so a group may be only a fragment of its pathway.
The model names genes by KEGG entries, such as ssb:SSUBM407_0866. These are probably homologs, not this organism's own genes.

1. Rxnbwi-19.X, EC 2.7.1.23
   ATP + NAD <-> NADP + ADP + H+  (cytosol)
   Genes: ssb:SSUBM407_0866

2. NAD diphosphatase, EC 3.6.1.22, 3.6.1.9
   H2O + NAD -> AMP + 2 H+ + Nicotinamide ribonucleotide  (cytosol)
   Genes: ccyn:CGC48_02370 or ncu:F0U83_06495 or nbe:Back2_18600

3. Atp:Nicotinamide-Nucleotide Adenylyltransferase, Nucleus, EC 2.7.7.1, 2.7.7.18
   Nicotinamide ribonucleotide + ATP <-> NAD + PPi  (cytosol)
   Genes: obj:EIO64_03080 or ssb:SSUBM407_0327 or mul:MUL_3692 or ssb:SSUBM407_1835 or smf:Smon_0517

4. Nicotinamide ribonucleotide phosphohydrolase, EC 3.1.3.5
   H2O + Nicotinamide ribonucleotide <-> Phosphate + N-Ribosylnicotinamide  (cytosol)
   Genes: paeq:R50912_06795 or sgo:SGO_0096 or ssb:SSUBM407_1966 or tco:Theco_1499 or bih:BIP78_1623 or sgg:SGGBAA2069_c11720 or ssb:SSUBM407_1432

5. N-Ribosylnicotinamide:orthophosphate ribosyltransferase, EC 2.4.2.1
   N-Ribosylnicotinamide + Phosphate <-> Nicotinamide + H+ + Ribose 1-phosphate  (cytosol)
   Genes: ssb:SSUBM407_1344 or ssb:SSUBM407_1343 or ssa:SSA_2046

6. Nicotinamidase, EC 3.5.1.19, 3.5.1.4
   H2O + Nicotinamide <-> NH3 + Niacin  (cytosol)
   Genes: gah:GAH_00444

7. Nicotinate D-ribonucleoside:orthophosphate ribosyltransferase, EC 2.4.2.1
   Nicotinate D-ribonucleoside + Phosphate <-> H+ + Niacin + Ribose 1-phosphate  (cytosol)
   Genes: ssb:SSUBM407_1344 or ssb:SSUBM407_1343 or ssa:SSA_2046

8. Nicotinate Phosphoribosyltransferase, EC 2.4.2.11
   PPi + Nicotinate ribonucleotide <-> PRPP + Niacin  (cytosol)
   Genes: aaxa:NCTC10138_01451 or ssb:SSUBM407_1559

9. ATP:N-ribosylnicotinamide 5'-phosphotransferase, EC 2.7.1.22
   ATP + N-Ribosylnicotinamide <-> ADP + H+ + Nicotinamide ribonucleotide  (cytosol)
   Genes: ssb:SSUBM407_1835 or smf:Smon_0517

10. Nicotinamide-D-ribonucleotide amidohydrolase, EC 3.5.1.42
   H2O + Nicotinamide ribonucleotide <-> NH3 + Nicotinate ribonucleotide  (cytosol)
   Genes: ssb:SSUBM407_0057

11. Atp:Nicotinamide-Nucleotide Adenylyltransferase, Nucleus, EC 2.7.7.1, 2.7.7.18
   ATP + Nicotinate ribonucleotide -> Deamido-NAD + PPi  (cytosol)
   Genes: obj:EIO64_03080 or ssb:SSUBM407_0327 or mul:MUL_3692 or ssb:SSUBM407_1835 or smf:Smon_0517

12. Deamino-NAD+ nucleotidohydrolase, EC 3.6.1.22, 3.6.1.9
   H2O + Deamido-NAD <-> AMP + 2 H+ + Nicotinate ribonucleotide  (cytosol)
   Genes: ccyn:CGC48_02370 or ncu:F0U83_06495 or nbe:Back2_18600

13. Nicotinate D-ribonucleotide phosphohydrolase, EC 3.1.3.5
   H2O + Nicotinate ribonucleotide -> Phosphate + Nicotinate D-ribonucleoside  (cytosol)
   Genes: paeq:R50912_06795 or sgo:SGO_0096 or ssb:SSUBM407_1966 or tco:Theco_1499 or bih:BIP78_1623 or sgg:SGGBAA2069_c11720 or ssb:SSUBM407_1432

14. Nicotinate-Nucleotide Pyrophosphorylase [Carboxylating], EC 2.4.2.19
   CO2 + PPi + Nicotinate ribonucleotide -> H+ + PRPP + Quinolinate  (cytosol)

15. Glycerone Phosphate:Iminosuccinate Alkyltransferase (Cyclizing), EC 2.5.1.72
   2 H2O + Phosphate + H+ + Quinolinate -> Glycerone-phosphate + Iminoaspartate  (cytosol)

16. Quinolinate Synthase, EC 2.5.1.72
   Iminoaspartate + Glycerone-phosphate -> Quinolinate + 2 H2O + Phosphate + H+  (cytosol)
   Genes: saga:M5M_19155

17. Nad(+) Synthetase, EC 6.3.1.5, 6.3.5.1
   ATP + NH3 + Deamido-NAD -> NAD + PPi + AMP + 2 H+  (cytosol)
   Genes: ssb:SSUBM407_1560